Aminoacyl-tRNA biosynthesis - Listeria monocytogenes serotype 7 SLCC2482
KEGG pathway lmz00970
Organism: Listeria monocytogenes serotype 7 SLCC2482 (Prokaryotes > Bacteria > Bacilli > Listeria)
Projected from a reference pathway through KEGG orthologs, so not all of it need apply to this organism.
Class: Genetic Information Processing > Translation

## Reactions
L-Tyrosine => L-Tyrosyl-tRNA(Tyr). ATP + L-Tyrosine + tRNA(Tyr) <=> AMP + Diphosphate + L-Tyrosyl-tRNA(Tyr) (R02918, EC 6.1.1.1). Catalysed by tyrosyl-tRNA synthetase: tyrS (LMOSLCC2482_1658).
L-Alanine => L-Alanyl-tRNA. ATP + L-Alanine + tRNA(Ala) <=> AMP + Diphosphate + L-Alanyl-tRNA (R03038, EC 6.1.1.7). Catalysed by alanyl-tRNA synthetase: alaS (LMOSLCC2482_1559).
L-Arginine => L-Arginyl-tRNA(Arg). ATP + L-Arginine + tRNA(Arg) <=> AMP + Diphosphate + L-Arginyl-tRNA(Arg) (R03646, EC 6.1.1.19). Catalysed by arginyl-tRNA synthetase: argS (LMOSLCC2482_2566).
L-Asparagine => L-Asparaginyl-tRNA(Asn). ATP + L-Asparagine + tRNA(Asn) <=> AMP + Diphosphate + L-Asparaginyl-tRNA(Asn) (R03648, EC 6.1.1.22). Catalysed by asparaginyl-tRNA synthetase: asnS (LMOSLCC2482_1957).
L-Asparaginyl-tRNA(Asn) => L-Aspartyl-tRNA(Asn). L-Asparaginyl-tRNA(Asn) + L-Glutamate + Orthophosphate + ADP <=> L-Aspartyl-tRNA(Asn) + L-Glutamine + ATP + H2O (R04212, EC 6.3.5.6). Catalysed by aspartyl-tRNA(Asn)/glutamyl-tRNA(Gln) amidotransferase subunit A: gatA (LMOSLCC2482_1816); aspartyl-tRNA(Asn)/glutamyl-tRNA(Gln) amidotransferase subunit B: gatB (LMOSLCC2482_1815); aspartyl-tRNA(Asn)/glutamyl-tRNA(Gln) amidotransferase subunit C: gatC (LMOSLCC2482_1817).
L-Cysteine => L-Cysteinyl-tRNA(Cys). ATP + L-Cysteine + tRNA(Cys) <=> AMP + Diphosphate + L-Cysteinyl-tRNA(Cys) (R03650, EC 6.1.1.16). Catalysed by cysteinyl-tRNA synthetase: cysS (LMOSLCC2482_0239).
L-Glutamate => L-Glutamyl-tRNA(Gln). ATP + L-Glutamate + tRNA(Gln) <=> AMP + Diphosphate + L-Glutamyl-tRNA(Gln) (R03651, EC 6.1.1.24). Catalysed by nondiscriminating glutamyl-tRNA synthetase: gltX (LMOSLCC2482_0237).
Glutaminyl-tRNA => L-Glutamyl-tRNA(Gln). Glutaminyl-tRNA + L-Glutamate + Orthophosphate + ADP <=> L-Glutamyl-tRNA(Gln) + L-Glutamine + ATP + H2O (R03905, EC 6.3.5.7). Catalysed by aspartyl-tRNA(Asn)/glutamyl-tRNA(Gln) amidotransferase subunit A: gatA; aspartyl-tRNA(Asn)/glutamyl-tRNA(Gln) amidotransferase subunit B: gatB; aspartyl-tRNA(Asn)/glutamyl-tRNA(Gln) amidotransferase subunit C: gatC.
Glycine => Glycyl-tRNA(Gly). ATP + Glycine + tRNA(Gly) <=> AMP + Diphosphate + Glycyl-tRNA(Gly) (R03654, EC 6.1.1.14). Catalysed by glycyl-tRNA synthetase alpha chain: glyQ (LMOSLCC2482_1514); glycyl-tRNA synthetase beta chain: glyS (LMOSLCC2482_1513).
L-Histidine => L-Histidyl-tRNA(His). ATP + L-Histidine + tRNA(His) <=> AMP + Diphosphate + L-Histidyl-tRNA(His) (R03655, EC 6.1.1.21). Catalysed by histidyl-tRNA synthetase: hisS (LMOSLCC2482_1575).
L-Isoleucine => L-Isoleucyl-tRNA(Ile). ATP + L-Isoleucine + tRNA(Ile) <=> AMP + Diphosphate + L-Isoleucyl-tRNA(Ile) (R03656, EC 6.1.1.5). Catalysed by isoleucyl-tRNA synthetase: ileS (LMOSLCC2482_2075).
L-Leucine => L-Leucyl-tRNA. ATP + L-Leucine + tRNA(Leu) <=> AMP + Diphosphate + L-Leucyl-tRNA (R03657, EC 6.1.1.4). Catalysed by leucyl-tRNA synthetase: leuS (LMOSLCC2482_1723).
L-Lysine => L-Lysyl-tRNA. ATP + L-Lysine + tRNA(Lys) <=> AMP + Diphosphate + L-Lysyl-tRNA (R03658, EC 6.1.1.6). Catalysed by lysyl-tRNA synthetase, class II: lysS (LMOSLCC2482_0228).
L-Methionine => L-Methionyl-tRNA. ATP + L-Methionine + tRNA(Met) <=> AMP + Diphosphate + L-Methionyl-tRNA (R03659, EC 6.1.1.10). Catalysed by methionyl-tRNA synthetase: metS (LMOSLCC2482_0177).
L-Methionyl-tRNA + 10-Formyltetrahydrofolate <=> Tetrahydrofolate + N-Formylmethionyl-tRNA (R03940, EC 2.1.2.9). Catalysed by methionyl-tRNA formyltransferase: fmt (LMOSLCC2482_1885).
L-Phenylalanine => L-Phenylalanyl-tRNA(Phe). ATP + L-Phenylalanine + tRNA(Phe) <=> AMP + Diphosphate + L-Phenylalanyl-tRNA(Phe) (R03660, EC 6.1.1.20). Catalysed by phenylalanyl-tRNA synthetase alpha chain: pheS (LMOSLCC2482_1261); phenylalanyl-tRNA synthetase beta chain: pheT (LMOSLCC2482_1262).
L-Proline => L-Prolyl-tRNA(Pro). ATP + L-Proline + tRNA(Pro) <=> AMP + Diphosphate + L-Prolyl-tRNA(Pro) (R03661, EC 6.1.1.15). Catalysed by prolyl-tRNA synthetase: proS (LMOSLCC2482_1370).
L-Serine => L-Seryl-tRNA(Ser). ATP + L-Serine + tRNA(Ser) <=> AMP + Diphosphate + L-Seryl-tRNA(Ser) (R03662, EC 6.1.1.11). Catalysed by seryl-tRNA synthetase: serS (LMOSLCC2482_2769).
L-Threonine => L-Threonyl-tRNA(Thr). ATP + L-Threonine + tRNA(Thr) <=> AMP + Diphosphate + L-Threonyl-tRNA(Thr) (R03663, EC 6.1.1.3). Catalysed by threonyl-tRNA synthetase: thrS (LMOSLCC2482_1616).
L-Tryptophan => L-Tryptophanyl-tRNA(Trp). ATP + L-Tryptophan + tRNA(Trp) <=> AMP + Diphosphate + L-Tryptophanyl-tRNA(Trp) (R03664, EC 6.1.1.2). Catalysed by tryptophanyl-tRNA synthetase: trpS (LMOSLCC2482_2264).
L-Valine => L-Valyl-tRNA(Val). ATP + L-Valine + tRNA(Val) <=> AMP + Diphosphate + L-Valyl-tRNA(Val) (R03665, EC 6.1.1.9). Catalysed by valyl-tRNA synthetase: valS (LMOSLCC2482_1609).
L-Aspartate => L-Aspartyl-tRNA(Asp). tRNA(Asp) + L-Aspartate + ATP <=> L-Aspartyl-tRNA(Asp) + Diphosphate + AMP (R05577, EC 6.1.1.12). Catalysed by aspartyl-tRNA synthetase: aspS (LMOSLCC2482_1574).
L-Glutamate => L-Glutamyl-tRNA(Glu). tRNA(Glu) + L-Glutamate + ATP <=> L-Glutamyl-tRNA(Glu) + Diphosphate + AMP (R05578, EC 6.1.1.24). Catalysed by nondiscriminating glutamyl-tRNA synthetase: gltX.
L-Serine => L-Seryl-tRNA(Sec). ATP + L-Serine + tRNA(Sec) <=> AMP + Diphosphate + L-Seryl-tRNA(Sec) (R08218, EC 6.1.1.11). Catalysed by seryl-tRNA synthetase: serS.

## Other genes on the map
tRNA-Ala_(TGC) (LMOSLCC2482tRNA10): tRNA-Ala [K14218]
tRNA-Ala_(TGC) (LMOSLCC2482tRNA65): tRNA-Ala [K14218]
tRNA-Ala_(TGC) (LMOSLCC2482tRNA60): tRNA-Ala [K14218]
tRNA-Ala_(TGC) (LMOSLCC2482tRNA30): tRNA-Ala [K14218]
tRNA-Arg_(TCT) (LMOSLCC2482tRNA17): tRNA-Arg [K14219]
tRNA-Arg_(ACG) (LMOSLCC2482tRNA08): tRNA-Arg [K14219]
tRNA-Arg_(ACG) (LMOSLCC2482tRNA32): tRNA-Arg [K14219]
tRNA-Arg_(CCT) (LMOSLCC2482tRNA39): tRNA-Arg [K14219]
tRNA-Arg_(CCG) (LMOSLCC2482tRNA62): tRNA-Arg [K14219]
tRNA-Asn_(GTT) (LMOSLCC2482tRNA12): tRNA-Asn [K14220]
tRNA-Asn_(GTT) (LMOSLCC2482tRNA64): tRNA-Asn [K14220]
tRNA-Asn_(GTT) (LMOSLCC2482tRNA59): tRNA-Asn [K14220]
tRNA-Asn_(GTT) (LMOSLCC2482tRNA20): tRNA-Asn [K14220]
tRNA-Asp_(GTC) (LMOSLCC2482tRNA15): tRNA-Asp [K14221]
tRNA-Asp_(GTC) (LMOSLCC2482tRNA25): tRNA-Asp [K14221]
tRNA-Asp_(GTC) (LMOSLCC2482tRNA54): tRNA-Asp [K14221]
tRNA-Cys_(GCA) (LMOSLCC2482tRNA47): tRNA-Cys [K14222]
tRNA-Gln_(TTG) (LMOSLCC2482tRNA44): tRNA-Gln [K14223]
tRNA-Gln_(TTG) (LMOSLCC2482tRNA49): tRNA-Gln [K14223]
tRNA-Glu_(TTC) (LMOSLCC2482tRNA14): tRNA-Glu [K14224]
tRNA-Glu_(TTC) (LMOSLCC2482tRNA57): tRNA-Glu [K14224]
tRNA-Glu_(TTC) (LMOSLCC2482tRNA41): tRNA-Glu [K14224]
tRNA-Glu_(TTC) (LMOSLCC2482tRNA18): tRNA-Glu [K14224]
tRNA-Gly_(GCC) (LMOSLCC2482tRNA06): tRNA-Gly [K14225]
tRNA-Gly_(GCC) (LMOSLCC2482tRNA34): tRNA-Gly [K14225]
tRNA-Gly_(GCC) (LMOSLCC2482tRNA48): tRNA-Gly [K14225]
tRNA-Gly_(TCC) (LMOSLCC2482tRNA16): tRNA-Gly [K14225]
tRNA-Gly_(TCC) (LMOSLCC2482tRNA22): tRNA-Gly [K14225]
tRNA-His_(GTG) (LMOSLCC2482tRNA23): tRNA-His [K14226]
tRNA-His_(GTG) (LMOSLCC2482tRNA50): tRNA-His [K14226]
tRNA-Ile_(GAT) (LMOSLCC2482tRNA21): tRNA-Ile [K14227]
tRNA-Ile_(GAT) (LMOSLCC2482tRNA61): tRNA-Ile [K14227]
tRNA-Ile_(GAT) (LMOSLCC2482tRNA66): tRNA-Ile [K14227]
tRNA-Leu_(TAG) (LMOSLCC2482tRNA05): tRNA-Leu [K14228]
tRNA-Leu_(TAG) (LMOSLCC2482tRNA35): tRNA-Leu [K14228]
tRNA-Leu_(TAA) (LMOSLCC2482tRNA07): tRNA-Leu [K14228]
tRNA-Leu_(TAA) (LMOSLCC2482tRNA33): tRNA-Leu [K14228]
tRNA-Leu_(GAG) (LMOSLCC2482tRNA40): tRNA-Leu [K14228]
tRNA-Leu_(CAA) (LMOSLCC2482tRNA46): tRNA-Leu [K14228]
tRNA-Lys_(TTT) (LMOSLCC2482tRNA04): tRNA-Lys [K14229]
tRNA-Lys_(TTT) (LMOSLCC2482tRNA36): tRNA-Lys [K14229]
tRNA-Lys_(TTT) (LMOSLCC2482tRNA45): tRNA-Lys [K14229]
tRNA-Lys_(CTT) (LMOSLCC2482tRNA01): tRNA-Lys [K14229]
tRNA-Met_(CAT) (LMOSLCC2482tRNA26): tRNA-Met [K14230]
tRNA-Met_(CAT) (LMOSLCC2482tRNA55): tRNA-Met [K14230]
tRNA-Met_(CAT) (LMOSLCC2482tRNA28): tRNA-Met [K14230]
tRNA-Met_(CAT) (LMOSLCC2482tRNA29): tRNA-Met [K14230]
tRNA-Phe_(GAA) (LMOSLCC2482tRNA24): tRNA-Phe [K14231]
tRNA-Phe_(GAA) (LMOSLCC2482tRNA53): tRNA-Phe [K14231]
tRNA-Pro_(TGG) (LMOSLCC2482tRNA09): tRNA-Pro [K14232]
tRNA-Pro_(TGG) (LMOSLCC2482tRNA31): tRNA-Pro [K14232]
tRNA-Ser_(CGA) (LMOSLCC2482tRNA11): tRNA-Ser [K14233]
tRNA-Ser_(GCT) (LMOSLCC2482tRNA19): tRNA-Ser [K14233]
tRNA-Ser_(GCT) (LMOSLCC2482tRNA13): tRNA-Ser [K14233]
tRNA-Ser_(TGA) (LMOSLCC2482tRNA27): tRNA-Ser [K14233]
tRNA-Ser_(GGA) (LMOSLCC2482tRNA58): tRNA-Ser [K14233]
tRNA-Thr_(GGT) (LMOSLCC2482tRNA63): tRNA-Thr [K14234]
tRNA-Thr_(TGT) (LMOSLCC2482tRNA03): tRNA-Thr [K14234]
tRNA-Thr_(TGT) (LMOSLCC2482tRNA37): tRNA-Thr [K14234]
tRNA-Thr_(CGT) (LMOSLCC2482tRNA42): tRNA-Thr [K14234]
tRNA-Trp_(CCA) (LMOSLCC2482tRNA51): tRNA-Trp [K14235]
tRNA-Tyr_(GTA) (LMOSLCC2482tRNA43): tRNA-Tyr [K14236]
tRNA-Tyr_(GTA) (LMOSLCC2482tRNA52): tRNA-Tyr [K14236]
tRNA-Val_(GAC) (LMOSLCC2482tRNA67): tRNA-Val [K14237]
tRNA-Val_(TAC) (LMOSLCC2482tRNA02): tRNA-Val [K14237]
tRNA-Val_(TAC) (LMOSLCC2482tRNA56): tRNA-Val [K14237]
tRNA-Val_(TAC) (LMOSLCC2482tRNA38): tRNA-Val [K14237]
